Streptomycin biosynthesis in Mycobacterium sp. (strain JDM601)
Subsystem of Path2Models BMID000000140594, a genome-scale metabolic model of Mycobacterium sp. (strain JDM601). It holds 7 reactions and 14 genes.
The model assigns no subsystems; reactions are grouped by the KEGG pathway of their KEGG reaction, so a group may be only a fragment of its pathway. Arrows are two-way because the pipeline did not curate directions.

1. ATP:D-glucose 6-phosphotransferase, EC 2.7.1.1, 2.7.1.2
   H(+) + beta-D-glucose 6-phosphate(2-) + ADP <-> ATP + D-glucopyranose  (intracellular)
   Genes: JDM601_0673

2. 1D-myo-inositol-3-phosphate lyase (isomerizing), EC 5.5.1.4
   beta-D-glucose 6-phosphate(2-) <-> 1D-myo-inositol 3-phosphate(2-)  (intracellular)
   Genes: JDM601_4315 or MetaCyc_GHLX_4367_MONOMER

3. 1D-myo-Inositol 3-phosphate phosphohydrolase, EC 3.1.3.25
   H2O + 1D-myo-inositol 3-phosphate(2-) <-> myo-inositol + phosphate  (intracellular)
   Genes: JDM601_0231 or JDM601_2142 or MetaCyc_GHLX_2178_MONOMER

4. dTDP-6-deoxy-L-talose:NADP+ 4-oxidoreductase, EC 1.1.1.133, 1.1.1.134
   H(+) + dTDP-4-dehydro-6-deoxy-L-mannose(2-) + NADPH <-> NADP(+) + dTDP-6-deoxy-beta-L-mannose  (intracellular)
   Genes: JDM601_3017 or MetaCyc_GHLX_3061_MONOMER

5. dTDP-4-dehydro-6-deoxy-D-glucose 3,5-epimerase, EC 5.1.3.13
   dTDP-4-dehydro-6-deoxy-L-mannose(2-) <-> dTDP-4-dehydro-6-deoxy-alpha-D-glucose  (intracellular)
   Genes: JDM601_3288 or MetaCyc_GHLX_3332_MONOMER

6. dTDPglucose 4,6-hydro-lyase, EC 4.2.1.46
   H2O + dTDP-4-dehydro-6-deoxy-alpha-D-glucose <-> dTDP-alpha-D-glucose  (intracellular)
   Genes: JDM601_3287 or MetaCyc_GHLX_3331_MONOMER

7. dTTP:alpha-D-glucose-1-phosphate thymidylyltransferase, EC 2.7.7.24, 2.7.7.33
   H(+) + diphosphate(3-) + dTDP-alpha-D-glucose <-> H(+) + dTTP(3-) + alpha-D-glucose 1-phosphate(2-)  (intracellular)
   Genes: JDM601_0327 or MetaCyc_GHLX_332_MONOMER

Genes: JDM601_0673, JDM601_0231, JDM601_2142, MetaCyc_GHLX_2178_MONOMER, JDM601_4315, MetaCyc_GHLX_4367_MONOMER, JDM601_3017, MetaCyc_GHLX_3061_MONOMER, JDM601_3288, MetaCyc_GHLX_3332_MONOMER, JDM601_3287, MetaCyc_GHLX_3331_MONOMER, JDM601_0327, MetaCyc_GHLX_332_MONOMER